Central Metabolism in Dehalobacter restrictus
Subsystem of Dehalobacter restrictus SAD (LMSE/Dehalobacter_modelling), a genome-scale metabolic model of Dehalobacter restrictus. It holds 3 reactions.
The model file names no subsystems; reactions are grouped by the subsystem or pathway that their identifiers have in BiGG, VMH, KEGG or MetaCyc, so a group may be only a fragment of its pathway.

1. ATPpyruvate,orthophosphate phosphotransferase, EC 2.7.9.1
   ATP + Phosphate + Pyruvate => AMP + H+ + Phosphoenolpyruvate + PPi  (cytosol)

2. myo-InositolNAD+ 2-oxidoreductase, EC 1.1.1.18
   L-Inositol + NAD <=> 2-Inosose + H+ + NADH  (cytosol)

3. putrescine:putrescine 4-aminobutyltransferase (ammonia-forming), EC 2.5.1.44
   2 Putrescine => Homospermidine + NH3  (cytosol)